Pyrimidine synthesis in Acinetobacter pittii ANC 4052
Subsystem of AGORA2 Acinetobacter pittii ANC 4052, a genome-scale metabolic model of Acinetobacter pittii ANC 4052, version 2.01. It holds 10 reactions and 18 genes.

reaction | equation | compartment | EC | gene rule | PMID
CBPS: Carbamoyl-Phosphate Synthase (Glutamine-Hydrolysing) | 2 ATP + L-glutamine + Water + Bicarbonate → 2 ADP + Carbamoyl phosphate + L-glutamate + 2 proton + hydrogenphosphate | cytosol | 6.3.5.5 | 1217689.3.3653_4.peg or 1217689.3.3654_1.peg | -
ASPCT: aspartate carbamoyltransferase | L-aspartate + Carbamoyl phosphate → N-Carbamoyl-L-aspartate + proton + hydrogenphosphate | cytosol | 2.1.3.2 | 1217689.3.96_5.peg | -
DHORTS: Dihydroorotase | (S)-dihydroorotate + Water ⇌ N-Carbamoyl-L-aspartate + proton | cytosol | 3.5.2.3 | 1217689.3.1890_6.peg or 1217689.3.97_6.peg | -
CTPS2: CTP Synthase (Glutamine) | ATP + L-glutamine + Water + UTP → ADP + CTP + L-glutamate + 2 proton + hydrogenphosphate | cytosol | 6.3.4.2 | 1217689.3.2814_19.peg | -
DHORD2: dihydoorotic acid dehydrogenase (quinone8) | (S)-dihydroorotate + Ubiquinone-8 → Orotate + Ubiquinol-8 | cytosol | 1.3.5.2 | 1217689.3.3243_7.peg | -
OROTPT: Orotidine-5-phosphate pyrophosphate phosphoribosyltransferase | Orotate + 5-Phospho-alpha-D-ribose 1-diphosphate → Orotidine 5-phosphate + Diphosphate | cytosol | 2.4.2.10 | 1217689.3.728_13.peg | -
OMPDC: Orotidine-5-Phosphate Decarboxylase | proton + Orotidine 5-phosphate → Carbon dioxide + UMP | cytosol | 4.1.1.23 | 1217689.3.2387_14.peg | -
DHORD5: dihydroorotic acid (menaquinone-8) | (S)-dihydroorotate + Menaquinone 8 → Menaquinol 8 + Orotate | cytosol | 1.3.5.2 | 1217689.3.3243_7.peg | -
TMDK2: thymidine kinase GTPThymidine | GTP + Thymidine → dTMP + GDP + proton | cytosol | 2.7.1.21 | - | -
YUMPS: yUMP synthetase | alpha-D-Ribose 5-phosphate + uracil ⇌ Water + Pseudouridine 5-phosphate | cytosol | 4.2.1.70 | ((g.31207.CDS.3007 or g.31207.CDS.1308) and g.31207.CDS.244) or (g.31207.CDS.3386 and unknown gene and g.31207.CDS.1147 and g.31207.CDS.1866 and (g.31207.CDS.3343 or g.31207.CDS.1030) and g.31207.CDS.1606) | -